A KEGG organism pathway
Organism: Pseudoalteromonas sp. PS1M3 (Prokaryotes > Bacteria > other Gammaproteobacteria > Pseudoalteromonas)
Projected from a reference pathway through KEGG orthologs, so not all of it need apply to this organism.
Only part of this genome's gene assignments is listed here.

Genes
* ribA (PS1M3_26740): GTP cyclohydrolase II [K01497; EC 3.5.4.25]
* trpE (PS1M3_13200): anthranilate synthase component I [K01657; EC 4.1.3.27]
* trpG (PS1M3_30230): anthranilate synthase component 2 [K01658; EC 4.1.3.27]
* secA (PS1M3_02990): preprotein translocase subunit SecA [K03070; EC 7.4.2.8]
* secB (PS1M3_28740): preprotein translocase subunit SecB [K03071]
* secE (PS1M3_29970): preprotein translocase subunit SecE [K03073]
* secG (PS1M3_08950): preprotein translocase subunit SecG [K03075]
* secY (PS1M3_02180): preprotein translocase subunit SecY [K03076]
* ffh (PS1M3_22310): signal recognition particle subunit SRP54 [K03106; EC 3.6.5.4]
* PS1M3_28840: signal recognition particle-docking protein FtsY [K03110]
* yajC (PS1M3_29180): preprotein translocase subunit YajC [K03210]
* yidC (PS1M3_32900): YidC/Oxa1 family membrane protein insertase [K03217]
* hfq (PS1M3_29710): host factor-I protein [K03666]
* zur (PS1M3_04720): Fur family transcriptional regulator, zinc uptake regulator [K09823]
* PS1M3_28330: extracellular protease [K14645; EC 3.4.21.-]
* PS1M3_26460: RND transporter [K18139]

The pathway described above: Quorum sensing - Pseudoalteromonas sp. PS1M3
KEGG pathway psps02024
Class: Cellular Processes > Cellular community - prokaryotes

Quorum sensing (QS) is a regulatory system that allows bacteria to share information about cell density and adjust gene expression accordingly. All QS bacteria produce and release chemical signal molecules called autoinducers (AIs) that increase in concentration as a function of cell density. The most commonly studied AIs belong to one of the following three categories: acylated homoserine lactones, also referred to as AI-1, used by Gram-negative bacteria; peptide signals, used by Gram-positive bacteria; and AI-2, used by both Gram-negative and Gram-positive bacteria. QS can be divided into at least 4 steps: production of AIs by the bacterial cell; release of AIs, either actively or passively, into the surrounding environment; recognition of AIs by specific receptors; and leading to changes in gene regulation once they exceed a threshold concentration. The processes controlled by QS include virulence, competence, conjugation, antibiotic production, motility, sporulation, and biofilm formation.
